# Glycolysis / Gluconeogenesis - Bartonella sp. JB63
KEGG pathway barj00010
Organism: Bartonella sp. JB63 (Prokaryotes > Bacteria > Alphaproteobacteria > Bartonella)
Derived from the reference map by orthology, which does not show that the pathway is active here.
Class: Metabolism > Carbohydrate metabolism

Glycolysis is the process of converting glucose into pyruvate and generating small amounts of ATP (energy) and NADH (reducing power). It is a central pathway that produces important precursor metabolites: six-carbon compounds of glucose-6P and fructose-6P and three-carbon compounds of glycerone-P, glyceraldehyde-3P, glycerate-3P, phosphoenolpyruvate, and pyruvate. Acetyl-CoA, another important precursor metabolite, is produced by oxidative decarboxylation of pyruvate. When the enzyme genes of this pathway are examined in completely sequenced genomes, the reaction steps of three-carbon compounds from glycerone-P to pyruvate form a conserved core module, which is found in almost all organisms and which sometimes contains operon structures in bacterial genomes. Gluconeogenesis is a synthesis pathway of glucose from noncarbohydrate precursors. It is essentially a reversal of glycolysis with minor variations of alternative paths.

Pyruvate oxidation, pyruvate => acetyl-CoA (module M00307, complete in this genome)
1. Pyruvate + Thiamin diphosphate => 2-(alpha-Hydroxyethyl)thiamine diphosphate. Pyruvate + Thiamin diphosphate <=> 2-(alpha-Hydroxyethyl)thiamine diphosphate + CO2 (R00014, EC 1.2.4.1). Catalysed by pyruvate dehydrogenase E1 component subunit alpha: BJB63x_004340; pyruvate dehydrogenase E1 component subunit beta: BJB63x_004360.
2. 2-(alpha-Hydroxyethyl)thiamine diphosphate + Enzyme N6-(lipoyl)lysine <=> [Dihydrolipoyllysine-residue acetyltransferase] S-acetyldihydrolipoyllysine + Thiamin diphosphate (R03270, EC 1.2.4.1). Catalysed by pyruvate dehydrogenase E1 component subunit alpha: BJB63x_004340; pyruvate dehydrogenase E1 component subunit beta: BJB63x_004360.
3. [Dihydrolipoyllysine-residue acetyltransferase] S-acetyldihydrolipoyllysine <=> Acetyl-CoA + Enzyme N6-(dihydrolipoyl)lysine. Acetyl-CoA + Enzyme N6-(dihydrolipoyl)lysine <=> CoA + [Dihydrolipoyllysine-residue acetyltransferase] S-acetyldihydrolipoyllysine (R02569, EC 2.3.1.12). Catalysed by pyruvate dehydrogenase E2 component (dihydrolipoyllysine-residue acetyltransferase): BJB63x_004370.
- Alternative to steps 1-3: Pyruvate => Acetyl-CoA. Pyruvate + CoA + NAD+ <=> Acetyl-CoA + CO2 + NADH + H+ (R00209, EC 1.2.1.104). Catalysed by pyruvate dehydrogenase E1 component subunit alpha: BJB63x_004340; pyruvate dehydrogenase E1 component subunit beta: BJB63x_004360; dihydrolipoyl dehydrogenase: BJB63x_004380, BJB63x_011850; pyruvate dehydrogenase E2 component (dihydrolipoyllysine-residue acetyltransferase): BJB63x_004370.
4. Enzyme N6-(dihydrolipoyl)lysine <=> Enzyme N6-(lipoyl)lysine. Enzyme N6-(dihydrolipoyl)lysine + NAD+ <=> Enzyme N6-(lipoyl)lysine + NADH + H+ (R07618, EC 1.8.1.4). Catalysed by dihydrolipoyl dehydrogenase: BJB63x_004380, BJB63x_011850.

Gluconeogenesis, oxaloacetate => fructose-6P (module M00003, partly present)
1. Oxaloacetate => Phosphoenolpyruvate. Reaction R00431 or R00726 or R00341. No gene is listed for this step.
2. Phosphoenolpyruvate <=> 2-Phospho-D-glycerate. 2-Phospho-D-glycerate <=> Phosphoenolpyruvate + H2O (R00658, EC 4.2.1.11). Catalysed by enolase 1/2/3: BJB63x_004320.
3. 2-Phospho-D-glycerate <=> 3-Phospho-D-glycerate (R01518, EC 5.4.2.11). Catalysed by 2,3-bisphosphoglycerate-dependent phosphoglycerate mutase: BJB63x_001230.
4. 3-Phospho-D-glycerate <=> 3-Phospho-D-glyceroyl phosphate. ATP + 3-Phospho-D-glycerate <=> ADP + 3-Phospho-D-glyceroyl phosphate (R01512, EC 2.7.2.3). Catalysed by phosphoglycerate kinase: BJB63x_010850.
5. 3-Phospho-D-glyceroyl phosphate <=> D-Glyceraldehyde 3-phosphate. D-Glyceraldehyde 3-phosphate + Orthophosphate + NAD+ <=> 3-Phospho-D-glyceroyl phosphate + NADH + H+ (R01061, EC 1.2.1.12). Catalysed by glyceraldehyde 3-phosphate dehydrogenase (phosphorylating): BJB63x_010860.
6. D-Glyceraldehyde 3-phosphate <=> Glycerone phosphate (R01015, EC 5.3.1.1). Catalysed by triosephosphate isomerase (TIM): BJB63x_004280.
7. Glycerone phosphate + D-Glyceraldehyde 3-phosphate <=> D-Fructose 1,6-bisphosphate. D-Fructose 1,6-bisphosphate <=> Glycerone phosphate + D-Glyceraldehyde 3-phosphate (R01068, EC 4.1.2.13). Catalysed by fructose-bisphosphate aldolase, class I: BJB63x_010840.
8. D-Fructose 1,6-bisphosphate => D-Fructose 6-phosphate. D-Fructose 1,6-bisphosphate + H2O <=> D-Fructose 6-phosphate + Orthophosphate (R00762, EC 3.1.3.11). Catalysed by fructose-1,6-bisphosphatase II / sedoheptulose-1,7-bisphosphatase: BJB63x_005060.

Further reactions
- alpha-D-Glucose 6-phosphate <=> D-Fructose 6-phosphate (R13199, EC 5.3.1.9). Catalysed by glucose-6-phosphate isomerase: BJB63x_001190.
- alpha-D-Glucose 6-phosphate <=> beta-D-Glucose 6-phosphate (R02739, EC 5.3.1.9). Catalysed by glucose-6-phosphate isomerase: BJB63x_001190.
- alpha-D-Glucose 6-phosphate <=> beta-D-Fructose 6-phosphate (R02740, EC 5.3.1.9). Catalysed by glucose-6-phosphate isomerase: BJB63x_001190.
- Pyruvate <=> Phosphoenolpyruvate. ATP + Pyruvate + Orthophosphate <=> AMP + Phosphoenolpyruvate + Diphosphate (R00206, EC 2.7.9.1). Catalysed by pyruvate, orthophosphate dikinase: BJB63x_002270.
- Acetaldehyde <=> Acetate. Acetaldehyde + NAD+ + H2O <=> Acetate + NADH + H+ (R00710, EC 1.2.1.3). Catalysed by aldehyde dehydrogenase (NAD+): BJB63x_000990.
- D-Glucose 1-phosphate <=> alpha-D-Glucose 6-phosphate (R00959, EC 5.4.2.2). Catalysed by phosphoglucomutase: BJB63x_009930.

Modules complete in this genome
- Pyruvate oxidation, pyruvate => acetyl-CoA (M00307)
